One subsystem of AGORA 1.03 Selenomonas ruminantium AC2024, a genome-scale metabolic model of Selenomonas ruminantium AC2024: 4 reactions and 6 genes.

1. AMP,sulfite:(FAD) oxidoreductase
   AMP + FAD + 2 H+ + Sulfite <-> 5-adenylyl sulfate(2-) + FADH2  (cytosol)
   Genes: g.242786.CDS.1810 and g.242786.CDS.1091

2. Sulfate adenyltransferase, EC 2.7.7.4
   ATP + GTP + H2O + sulfate -> 5-adenylyl sulfate(2-) + GDP + phosphate + Diphosphate  (cytosol)
   Genes: g.242786.CDS.1896 and g.242786.CDS.1683

3. sulfite reductase (NADPH2)
   5 H+ + 3 NADPH + Sulfite -> 3 H2O + Hydrogen sulfide + 3 NADP+  (cytosol)

4. Thioredoxin reductase (EC 1.8.1.9)
   H+ + NADPH + Oxidized thioredoxin <-> NADP+ + Reduced thioredoxin  (cytosol)
   Genes: g.242786.CDS.34 or g.242786.CDS.1140

Subsystem: Sulfur metabolism